Exchange/demand reaction in Lactobacillus crispatus 125-2-CHN
Subsystem of AGORA 1.03 Lactobacillus crispatus 125-2-CHN, a genome-scale metabolic model of Lactobacillus crispatus 125-2-CHN. It holds 120 reactions and 117 genes.

1. Demand for ATP, Cytosolic
   ATP + H2O -> ADP + H+ + phosphate  (cytosol)

2. DNA replication
   -> DNA replication  (cytosol)
   Genes: (575595.3.peg.1030 and 575595.3.peg.1451 and 575595.3.peg.1455 and 575595.3.peg.1457 and 575595.3.peg.1458 and 575595.3.peg.1461 and 575595.3.peg.1462 and 575595.3.peg.1757 and 575595.3.peg.1765 and 575595.3.peg.187 and 575595.3.peg.193 and 575595.3.peg.194 and 575595.3.peg.201 and 575595.3.peg.2025 and 575595.3.peg.2026 and 575595.3.peg.293 and 575595.3.peg.366 and 575595.3.peg.367 and 575595.3.peg.436 and 575595.3.peg.495 and 575595.3.peg.529 and 575595.3.peg.551 and 575595.3.peg.630 and 575595.3.peg.768 and 575595.3.peg.833) or (575595.3.peg.1030 and 575595.3.peg.1451 and 575595.3.peg.1455 and 575595.3.peg.1457 and 575595.3.peg.1458 and 575595.3.peg.1461 and 575595.3.peg.1462 and 575595.3.peg.1757 and 575595.3.peg.1765 and 575595.3.peg.187 and 575595.3.peg.193 and 575595.3.peg.194 and 575595.3.peg.2025 and 575595.3.peg.2026 and 575595.3.peg.293 and 575595.3.peg.366 and 575595.3.peg.367 and 575595.3.peg.436 and 575595.3.peg.529 and 575595.3.peg.551 and 575595.3.peg.768 and 575595.3.peg.833) or (575595.3.peg.1030 and 575595.3.peg.1451 and 575595.3.peg.1455 and 575595.3.peg.1457 and 575595.3.peg.1458 and 575595.3.peg.1461 and 575595.3.peg.1462 and 575595.3.peg.1757 and 575595.3.peg.1765 and 575595.3.peg.193 and 575595.3.peg.194 and 575595.3.peg.201 and 575595.3.peg.2025 and 575595.3.peg.2026 and 575595.3.peg.293 and 575595.3.peg.366 and 575595.3.peg.367 and 575595.3.peg.436 and 575595.3.peg.495 and 575595.3.peg.529 and 575595.3.peg.551 and 575595.3.peg.833) or (575595.3.peg.1030 and 575595.3.peg.1451 and 575595.3.peg.1455 and 575595.3.peg.1457 and 575595.3.peg.1458 and 575595.3.peg.1461 and 575595.3.peg.1462 and 575595.3.peg.1757 and 575595.3.peg.1765 and 575595.3.peg.193 and 575595.3.peg.194 and 575595.3.peg.2025 and 575595.3.peg.2026 and 575595.3.peg.293 and 575595.3.peg.366 and 575595.3.peg.367 and 575595.3.peg.436 and 575595.3.peg.495 and 575595.3.peg.529 and 575595.3.peg.551 and 575595.3.peg.768 and 575595.3.peg.833)

3. Protein biosynthesis
   -> Protein biosynthesis  (cytosol)
   Genes: 575595.3.peg.1031 and 575595.3.peg.1032 and 575595.3.peg.1417 and 575595.3.peg.1452 and 575595.3.peg.1454 and 575595.3.peg.1456 and 575595.3.peg.1463 and 575595.3.peg.1553 and 575595.3.peg.1569 and 575595.3.peg.1574 and 575595.3.peg.1630 and 575595.3.peg.1642 and 575595.3.peg.1646 and 575595.3.peg.1653 and 575595.3.peg.1654 and 575595.3.peg.1656 and 575595.3.peg.1657 and 575595.3.peg.1658 and 575595.3.peg.1659 and 575595.3.peg.166 and 575595.3.peg.1660 and 575595.3.peg.1661 and 575595.3.peg.1662 and 575595.3.peg.1663 and 575595.3.peg.1664 and 575595.3.peg.1665 and 575595.3.peg.1666 and 575595.3.peg.1667 and 575595.3.peg.1668 and 575595.3.peg.1669 and 575595.3.peg.167 and 575595.3.peg.1670 and 575595.3.peg.1671 and 575595.3.peg.1672 and 575595.3.peg.1673 and 575595.3.peg.1674 and 575595.3.peg.1675 and 575595.3.peg.1676 and 575595.3.peg.1680 and 575595.3.peg.1681 and 575595.3.peg.1682 and 575595.3.peg.1684 and 575595.3.peg.1689 and 575595.3.peg.1690 and 575595.3.peg.1724 and 575595.3.peg.1725 and 575595.3.peg.1732 and 575595.3.peg.1736 and 575595.3.peg.1751 and 575595.3.peg.1752 and 575595.3.peg.1794 and 575595.3.peg.184 and 575595.3.peg.2021 and 575595.3.peg.2022 and 575595.3.peg.2023 and 575595.3.peg.410 and 575595.3.peg.437 and 575595.3.peg.438 and 575595.3.peg.444 and 575595.3.peg.496 and 575595.3.peg.503 and 575595.3.peg.516 and 575595.3.peg.519 and 575595.3.peg.542 and 575595.3.peg.550 and 575595.3.peg.565 and 575595.3.peg.566 and 575595.3.peg.718 and 575595.3.peg.761 and 575595.3.peg.788 and 575595.3.peg.789 and 575595.3.peg.812 and 575595.3.peg.813 and 575595.3.peg.832 and 575595.3.peg.919 and 575595.3.peg.934 and 575595.3.peg.957 and 575595.3.peg.986 and 575595.3.peg.998

4. RNA transcription
   -> RNA transcription  (cytosol)
   Genes: 575595.3.peg.1464 and 575595.3.peg.1524 and 575595.3.peg.1525 and 575595.3.peg.1650 and 575595.3.peg.1651 and 575595.3.peg.1683 and 575595.3.peg.282 and 575595.3.peg.435 and 575595.3.peg.493 and 575595.3.peg.517 and 575595.3.peg.530 and 575595.3.peg.742 and 575595.3.peg.91

Boundary reactions, cytosol, leaves the system: 2-(Hydroxymethyl)phenol; Hydroquinone.

Boundary reactions, cytosol, both ways: 4,5-dihydroxy-2,3-pentanedione; Produced biomass.

Boundary reactions, extracellular space, both ways: chenodeoxycholate; acetate; acetaldehyde; N-acetyl-D-glucosamine; Adenine; D-alanine; L-alanine; L-alanyl-L-aspartate; L-alanyl-L-glutamine; L-alanyl-L-glutamate; L-alanylglycine; L-alanyl-L-histidine; L-alanyl-L-leucine; L-alanyl-L-threonine; Arbutin; L-argininium(1+); L-asparagine; L-aspartate(1-); calcium(2+); Cadmium; cellobiose; L-cysteinylglycine; Cholate; Chloride; carbon dioxide; Co2+; Cu2+; L-cysteine; Dextrin; glycochenodeoxycholate; Deoxyinosine; ethanol; Fe2+; Fe3+; Formate; D-Fructose; D-Galactose; galactitol; glycocholate; L-glutamine; L-glutamate(1-); Glycine; Glycyl-L-asparagine; Glycyl-L-aspartate; Glycerol; Glycerol 3-phosphate; Gly-Cys; Glycyl-L-glutamine; Glycyl-L-glutamate; Glycylleucine; Glycyl-L-methionine; Glycylphenylalanine; Glycylproline; Glycyl-L-tyrosine; proton; Hydrogen; Water; Hg2+; L-histidine; Hypoxanthine; L-isoleucine; potassium; (R)-lactate; (S)-lactate; Lactose; L-leucine; L-lysinium(1+); Maltose; Maltohexaose; maltotriose; D-Mannose; D-Methionine; L-methionine; L-methionyl-L-alanine; L-methionine-R-sulfoxide; L-Methionine Sulfoxide; magnesium; Mn2+; D-Mannitol; Sodium; Nicotinate; Ammonium; O2; Lead; L-phenylalanine; hydrogenphosphate; (R)-Pantothenate; L-proline; Putrescine; Pyridoxal; Riboflavin; Salicin; D-glucitol; D-serine; L-serine; sulfate; Spermidine; Succinate; Sucrose; Taurine; taurocholate; taurochenodeoxycholate; Thiamin; L-threonine; Trehalose; L-tryptophan; L-tyrosine; uracil; Urea; L-valine; Xanthine; Zinc.

Genes: 575595.3.peg.1030, 575595.3.peg.1451, 575595.3.peg.1455, 575595.3.peg.1457, 575595.3.peg.1458, 575595.3.peg.1461, 575595.3.peg.1462, 575595.3.peg.1757, 575595.3.peg.1765, 575595.3.peg.187, 575595.3.peg.193, 575595.3.peg.194, 575595.3.peg.201, 575595.3.peg.2025, 575595.3.peg.2026, 575595.3.peg.293, 575595.3.peg.366, 575595.3.peg.367, 575595.3.peg.436, 575595.3.peg.495, 575595.3.peg.529, 575595.3.peg.551, 575595.3.peg.630, 575595.3.peg.768, 575595.3.peg.833, 575595.3.peg.1031, 575595.3.peg.1032, 575595.3.peg.1417, 575595.3.peg.1452, 575595.3.peg.1454, 575595.3.peg.1456, 575595.3.peg.1463, 575595.3.peg.1553, 575595.3.peg.1569, 575595.3.peg.1574, 575595.3.peg.1630, 575595.3.peg.1642, 575595.3.peg.1646, 575595.3.peg.1653, 575595.3.peg.1654, 575595.3.peg.1656, 575595.3.peg.1657, 575595.3.peg.1658, 575595.3.peg.1659, 575595.3.peg.166, 575595.3.peg.1660, 575595.3.peg.1661, 575595.3.peg.1662, 575595.3.peg.1663, 575595.3.peg.1664, 575595.3.peg.1665, 575595.3.peg.1666, 575595.3.peg.1667, 575595.3.peg.1668, 575595.3.peg.1669, 575595.3.peg.167, 575595.3.peg.1670, 575595.3.peg.1671, 575595.3.peg.1672, 575595.3.peg.1673, 575595.3.peg.1674, 575595.3.peg.1675, 575595.3.peg.1676, 575595.3.peg.1680, 575595.3.peg.1681, 575595.3.peg.1682, 575595.3.peg.1684, 575595.3.peg.1689, 575595.3.peg.1690, 575595.3.peg.1724, 575595.3.peg.1725, 575595.3.peg.1732, 575595.3.peg.1736, 575595.3.peg.1751, 575595.3.peg.1752, 575595.3.peg.1794, 575595.3.peg.184, 575595.3.peg.2021, 575595.3.peg.2022, 575595.3.peg.2023, 575595.3.peg.410, 575595.3.peg.437, 575595.3.peg.438, 575595.3.peg.444, 575595.3.peg.496, 575595.3.peg.503, 575595.3.peg.516, 575595.3.peg.519, 575595.3.peg.542, 575595.3.peg.550, 575595.3.peg.565, 575595.3.peg.566, 575595.3.peg.718, 575595.3.peg.761, 575595.3.peg.788, 575595.3.peg.789, 575595.3.peg.812, 575595.3.peg.813, 575595.3.peg.832, 575595.3.peg.919, 575595.3.peg.934, 575595.3.peg.957, 575595.3.peg.986, 575595.3.peg.998, 575595.3.peg.1464, 575595.3.peg.1524, 575595.3.peg.1525, 575595.3.peg.1650, 575595.3.peg.1651, 575595.3.peg.1683, 575595.3.peg.282, 575595.3.peg.435, 575595.3.peg.493, 575595.3.peg.517, 575595.3.peg.530, 575595.3.peg.742, 575595.3.peg.91